One subsystem of 166488Maize_C4GEM_vs1.0 (rtsantos3/RiceMM), a genome-scale metabolic model of an organism or community that the file does not name: 11 reactions.
The model file names no subsystems; reactions are grouped by the subsystem or pathway that their identifiers have in BiGG, VMH, KEGG or MetaCyc, so a group may be only a fragment of its pathway.

1. 5-oxoprolinase -related protein
   ATP_c + 5-Oxoproline + 2 H2O_c → ADP_c + Orthophosphate_c + L-Glutamate_c  (cytosol )

2. glutamate-cysteine ligase / gamma-glutamylcysteine synthetase (GSH1)
   ATP_c + L-Glutamate_c + L-Cysteine → ADP_c + Orthophosphate_c + gamma-L-Glutamyl-L-cysteine  (cytosol )

3. glutathione synthetase (GSH2)
   ATP_c + gamma-L-Glutamyl-L-cysteine + Glycine_c → ADP_c + Orthophosphate_c + Glutathione  (cytosol )

4. glutathione reductase, putative
   NADP+ + 2 Glutathione ⇌ Oxidized glutathione + NADPH + H+_c  (cytosol )

5. gamma-glutamyltranspeptidase family protein
   Glutathione + H2O_c → Cys-Gly + L-Glutamate_c  (cytosol )

6. peptidase M1 family protein
   Cys-Gly + H2O_c → L-Cysteine + Glycine_c  (cytosol )

7. gamma-glutamyltranspeptidase family protein
   Glutathione + L-Amino acid → Cys-Gly + (5-L-Glutamyl)-L-amino acid  (cytosol )

8. glutathione S-transferase, putative
   RX + Glutathione → HX + R-S-Glutathione  (cytosol )

9. gamma-glutamyltranspeptidase family protein
   R-S-Glutathione + H2O_c → R-S-Alanylglycine + L-Glutamate_c  (cytosol )

10. peptidase M1 family protein
   R-S-Alanylglycine → R-S-Alanine + Glycine_c  (cytosol )

11. isocitrate dehydrogenase [NADP+], putative mitochondrial
   Isocitrate_m + NADP+ ⇌ 2-Oxoglutarate_m + CO2_m + NADPH + H+_m  (mitochondrion )

Subsystem: Glutathione metabolism